Cardiolipin Biosynthesis CL(i-12:0/18:2(9Z,11Z)/20:0/i-22:0) (SMP0242106)

Organism: Homo sapiens
Category: Metabolite Pathway / Metabolic

Summary
Cardiolipin (CL) is an important component of the inner mitochondrial membrane where it constitutes about 20% of the total lipid composition. It is essential for the optimal function of numerous enzymes that are involved in mitochondrial energy metabolism (Wikipedia). Cardiolipin biosynthesis occurs mainly in the mitochondria, but there also exists an alternative synthesis route for CDP-diacylglycerol that takes place in the endoplasmic reticulum. This second route may supplement this pathway. All membrane-localized enzymes are coloured dark green in the image. First, dihydroxyacetone phosphate (or glycerone phosphate) from glycolysis is used by the cytosolic enzyme glycerol-3-phosphate dehydrogenase [NAD(+)] to synthesize sn-glycerol 3-phosphate. Second, the mitochondrial outer membrane enzyme glycerol-3-phosphate acyltransferase esterifies an acyl-group to the sn-1 position of sn-glycerol 3-phosphate to form 1-acyl-sn-glycerol 3-phosphate (lysophosphatidic acid or LPA). Third, the enzyme 1-acyl-sn-glycerol-3-phosphate acyltransferase converts LPA into phosphatidic acid (PA or 1,2-diacyl-sn-glycerol 3-phosphate) by esterifying an acyl-group to the sn-2 position of the glycerol backbone. PA is then transferred to the inner mitochondrial membrane to continue cardiolipin synthesis. Fourth, magnesium-dependent phosphatidate cytidylyltransferase catalyzes the conversion of PA into CDP-diacylglycerol. Fifth, CDP-diacylglycerol--glycerol-3-phosphate 3-phosphatidyltransferase synthesizes phosphatidylglycerophosphate (PGP). Sixth, phosphatidylglycerophosphatase and protein-tyrosine phosphatase dephosphorylates PGP to form phosphatidylglycerol (PG). Last, cardiolipin synthase catalyzes the synthesis of cardiolipin by transferring a phosphatidyl group from a second CDP-diacylglycerol to PG. It requires a divalent metal cation cofactor.

Reactions among these elements
1. Dihydroxyacetone phosphate + NADH => Glycerol 3-phosphate + NAD; catalyst: Glycerol-3-phosphate dehydrogenase [NAD(+)], cytoplasmic (GPD1)
2. Isododecanoyl-CoA + Glycerol 3-phosphate => Coenzyme A + LysoPA(i-12:0/0:0); catalyst: Glycerol-3-phosphate acyltransferase (GPAM)
3. LysoPA(i-12:0/0:0) + (9Z,11Z)-Octadecadienoyl-CoA => PA(i-12:0/18:2(9Z,11Z)) + Coenzyme A; catalyst: 1-Acyl-sn-glycerol-3-phosphate acyltransferase epsilon (AGPAT5)
4. Cytidine triphosphate + PA(i-12:0/18:2(9Z,11Z)) => Pyrophosphate + CDP-DG(i-12:0/18:2(9Z,11Z)); catalyst: Phosphatidate cytidylyltransferase 2 (CDS2)
5. CDP-DG(i-12:0/18:2(9Z,11Z)) + Glycerol 3-phosphate => PGP(i-12:0/18:2(9Z,11Z)) + Cytidine monophosphate; catalyst: CDP-diacylglycerol--glycerol-3-phosphate 3-phosphatidyltransferase, mitochondrial (PGS1)

Proteins
Glycerol-3-phosphate dehydrogenase [NAD(+)], cytoplasmic (GPD1, P21695); 1-Acyl-sn-glycerol-3-phosphate acyltransferase epsilon (AGPAT5, Q9NUQ2); Phosphatidate cytidylyltransferase 2 (CDS2, O95674); CDP-diacylglycerol--glycerol-3-phosphate 3-phosphatidyltransferase, mitochondrial (PGS1, Q32NB8); Phosphatidylglycerophosphatase and protein-tyrosine phosphatase 1 (PTPMT1, Q8WUK0); Cardiolipin synthase (CRLS1, Q9UJA2); Glycerol-3-phosphate acyltransferase

Genes in the diagram
GPAM

Metabolites
(9Z,11Z)-Octadecadienoyl-CoA; CDP-DG(i-12:0/18:2(9Z,11Z)); Coenzyme A; Cytidine monophosphate; Cytidine triphosphate; Dihydroxyacetone phosphate; Glycerol 3-phosphate; Hydrogen Ion; Isododecanoyl-CoA; LysoPA(i-12:0/0:0); NAD; NADH; PA(i-12:0/18:2(9Z,11Z)); PG(16:0/16:0); PGP(i-12:0/18:2(9Z,11Z)); Phosphate; Pyrophosphate; Water

References
PMID 16678169, PMID 21173190, PMID 22409430, PMID 18238778, PMID 24549054, PMID 7772607, PMID 14702039, PMID 17974005